AGORA2 Prevotella melaninogenica ATCC 25845: Glycolysis/gluconeogenesis
Organism: Prevotella melaninogenica ATCC 25845
24 reactions and 25 genes.
Reactions are grouped by the subsystem they have in other AGORA2 strains.

reaction | equation | compartment | EC | gene rule | PMID
ENO: Enolase | D-Glycerate 2-phosphate ⇌ H2O + Phosphoenolpyruvate | cytoplasm | 4.2.1.11 | 553174.6.764_3.peg | -
PYK: Pyruvate Kinase | ADP + H+ + Phosphoenolpyruvate → ATP + Pyruvate | cytoplasm | 2.7.1.40 | 553174.6.1447_36.peg | -
PPDK: Pyruvate,phosphate dikinase. | ATP + phosphate + Pyruvate → AMP + H+ + Phosphoenolpyruvate + Diphosphate | cytoplasm | 2.7.9.1 | g.2241.peg.1904 | -
PPS: phosphoenolpyruvate synthase | ATP + H2O + Pyruvate → AMP + 2 H+ + Phosphoenolpyruvate + phosphate | cytoplasm | 2.7.9.2 | g.2241.peg.1323 | -
FRUK: fructose-1-phosphate kinase | ATP + D-Fructose 1-phosphate → ADP + D-Fructose 1,6-bisphosphate + H+ | cytoplasm | 2.7.1.56 | g.2241.peg.939 | -
FBA: Fructose-Bisphosphate Aldolase | D-Fructose 1,6-bisphosphate ⇌ Dihydroxyacetone phosphate + Glyceraldehyde 3-phosphate | cytoplasm | 4.1.2.13 | 553174.6.379_5.peg | -
TPI: Triose-Phosphate Isomerase | Dihydroxyacetone phosphate ⇌ Glyceraldehyde 3-phosphate | cytoplasm | 5.3.1.1 | 553174.6.469_45.peg | -
GAPD: Glyceraldehyde-3-Phosphate Dehydrogenase | Glyceraldehyde 3-phosphate + NAD+ + phosphate ⇌ 3-Phospho-D-glyceroyl phosphate + H+ + NADH | cytoplasm | 1.2.1.12, 1.2.1.59 | 553174.6.919_11.peg | -
DPGM: Diphosphoglyceromutase | 3-Phospho-D-glyceroyl phosphate ⇌ 2,3-bisphosphonato-D-glycerate(5-) + H+ | cytoplasm | 5.4.2.4 | g.2241.peg.2353 | -
PGK: Phosphoglycerate Kinase | 3-Phospho-D-glycerate + ATP ⇌ 3-Phospho-D-glyceroyl phosphate + ADP | cytoplasm | 2.7.2.3 | 553174.6.1944_30.peg | -
FBP: Fructose-Bisphosphatase | D-Fructose 1,6-bisphosphate + H2O → D-Fructose 6-phosphate + phosphate | cytoplasm | 3.1.3.11 | 553174.6.1489_9.peg | -
G6PI3: beta-D-Glucose 6-phosphate ketol-isomerase | beta-D-glucose 6-phosphate ⇌ D-Fructose 6-phosphate | cytoplasm | 5.3.1.9 | g.2241.peg.311 | -
PFK: Phosphofructokinase | ATP + D-Fructose 6-phosphate → ADP + D-Fructose 1,6-bisphosphate + H+ | cytoplasm | 2.7.1.11 | 553174.6.1462_22.peg | -
PFK(ppi): Pyrophosphate--fructose 6-phosphate 1-phosphotransferase, beta subunit (EC 2.7.1.90) | D-Fructose 6-phosphate + Diphosphate → D-Fructose 1,6-bisphosphate + H+ + phosphate | cytoplasm | 2.7.1.90 | 553174.6.1858_26.peg | -
PGI: Glucose-6-Phosphate Isomerase | D-Glucose 6-phosphate ⇌ D-Fructose 6-phosphate | cytoplasm | 5.3.1.9 | 553174.6.1032_27.peg | -
GALM1r: aldose 1-epimerase (glucose), reversible | beta D-glucose ⇌ D-glucose | cytoplasm | 5.1.3.3 | g.2241.peg.56 | -
HEX1: Hexokinase (D-Glucose:ATP) | ATP + D-glucose → ADP + D-Glucose 6-phosphate + H+ | cytoplasm | 2.7.1.1, 2.7.1.2 | 553174.3.peg.2184 | -
G6PI: alpha-D-Glucose 6-phosphate ketol-isomerase | D-Glucose 6-phosphate ⇌ beta-D-glucose 6-phosphate | cytoplasm | 5.3.1.9 | g.2241.peg.311 | -
PGMT2: phosphoglucomutase | beta D-Glucose 1-phosphate ⇌ beta-D-glucose 6-phosphate | cytoplasm | 5.4.2.2 | g.2241.peg.621 or g.2241.peg.621 | -
PGMT: Phosphoglucomutase | D-Glucose 1-phosphate ⇌ D-Glucose 6-phosphate | cytoplasm | 5.4.2.2, 5.4.2.5, 5.4.2.8 | g.2241.peg.831 or g.2241.peg.621 | -
HEXb: ATPD-glucose 6-phosphotransferase | ATP + beta D-glucose → ADP + beta-D-glucose 6-phosphate + H+ | cytoplasm | 2.7.1.1 | g.2241.peg.2138 | -
PDHc: pyruvate dehydrogenase (dihydrolipoamide dehydrogenase) | dihydrolipoamide + NAD+ → H+ + lipoamide + NADH | cytoplasm | 1.8.1.4 | g.2241.peg.769 | -
PFK_2: Phosphofructokinase | ATP + D-Tagatose 6-phosphate → ADP + H+ + D-Tagatose 1,6-biphosphate | cytoplasm | 2.7.1.11 | g.2241.peg.741 or g.2241.peg.565 or g.2241.peg.811 or g.2241.peg.939 | -
PGM: Phosphoglycerate Mutase | D-Glycerate 2-phosphate ⇌ 3-Phospho-D-glycerate | cytoplasm | 5.4.2.1, 5.4.2.11, 5.4.2.12 | 553174.6.1427_33.peg | -